796942.0 (lanl/friendlyNets): Thiamine metabolism
Organism: Stomatobaculum longum
8 reactions and 7 genes.
The model file names no subsystems; reactions are grouped by the subsystem or pathway that their identifiers have in BiGG, VMH, KEGG or MetaCyc, so a group may be only a fragment of its pathway.

reaction | equation | compartment | EC | gene rule | PMID
rxn00440_c0: ATP:thiamine diphosphotransferase | Thiamin + ATP → TPP + AMP + H+ | cytosol | 2.7.6.2 | EHO17972.1 | -
rxn01537_c0: Thiamin hydrolase | H2O + Thiamin → 4-Methyl-5--2-hydroxyethyl-thiazole + H+ + Toxopyrimidine | cytosol | 3.5.99.2 | EHO18603.1 | -
rxn02484_c0: ATP:4-amino-5-hydroxymethyl-2-methylpyrimidine 5-phosphotransferase | Toxopyrimidine + ATP → 4-Amino-5-phosphomethyl-2-methylpyrimidine + ADP + H+ | cytosol | 2.7.1.49 | EHO18227.1 | -
rxn03108_c0: ATP:4-amino-2-methyl-5-phosphomethylpyrimidine phosphotransferase | ATP + H+ + 4-Amino-5-phosphomethyl-2-methylpyrimidine → ADP + 4-Amino-2-methyl-5-diphosphomethylpyrimidine | cytosol | 2.7.4.7 | EHO18227.1 | -
rxn02305_c0: 2-methyl-4-amino-5-hydroxymethylpyrimidine-diphosphate:4-methyl-5-(2-phosphoethyl)-thiazole 2-methyl-4-aminopyridine-5-methenyltransferase | 4-Methyl-5--2-phosphoethyl-thiazole + 4-Amino-2-methyl-5-diphosphomethylpyrimidine → Thiamine phosphate + PPi | cytosol | 2.5.1.3 | EHO18228.1 | -
rxn23042_c0: thiamine-phosphate diphosphorylase | 2-(2-Carboxy-4-methylthiazol-5-yl)ethyl phosphate + 2 H+ + 4-Amino-2-methyl-5-diphosphomethylpyrimidine → CO2 + PPi + Thiamine phosphate | cytosol | 2.5.1.3 | EHO18228.1 | -
rxn03075_c0: ATP:4-methyl-5-(2-hydroxyethyl)-thiazole 2-phosphotransferase | ATP + 4-Methyl-5--2-hydroxyethyl-thiazole → ADP + H+ + 4-Methyl-5--2-phosphoethyl-thiazole | cytosol | 2.7.1.50 | EHO18229.1 | -
rxn03909_c0: 1-Deoxy-D-xylulose-5-phosphate pyruvate-lyase (carboxylating) | Pyruvate + H+ + Glyceraldehyde3-phosphate → CO2 + 1-deoxy-D-xylulose5-phosphate | cytosol | 2.2.1.7 | EHO17341.1 or EHO17705.1 | -

Genes: EHO18228.1, EHO18227.1, EHO17972.1, EHO18603.1, EHO17341.1, EHO17705.1, EHO18229.1